One subsystem of Latilactobacillus_curvatus_ELA214117_testmultiplegenomes (TheMEMOLab/SalmonMicrobialGenomeAtlas_SMGA), a genome-scale metabolic model of Latilactobacillus curvatus: 4 reactions and 3 genes.

reaction | equation | compartment | EC | gene rule | PMID
Creatinine iminohydrolase | creatinine + H2O + H+ <=> N-Methylhydantoin + Ammonium | cytosol | - | Latilactobacillus_curvatus_ELA214117__testmultiplegenomes.RAST.CDS.234 | -
methylthioadenosine nucleosidase | 5-Methylthioadenosine + H2O => 5-Methylthio-D-ribose + Adenine | cytosol | 3.2.2.16, 3.2.2.9 | Latilactobacillus_curvatus_ELA214117__testmultiplegenomes.RAST.CDS.1061 and Latilactobacillus_curvatus_ELA214117__testmultiplegenomes.RAST.CDS.1061 | -
L-ProlineNADP+ 5-oxidoreductase | NADP+ + L-proline <=> 1-Pyrroline-5-carboxylate + 2 H+ + NADPH | cytosol | - | Latilactobacillus_curvatus_ELA214117__testmultiplegenomes.RAST.CDS.1859 | -
L-ProlineNAD+ 5-Oxidoreductase | NAD+ + L-proline => 1-Pyrroline-5-carboxylate + 2 H+ + NADH | cytosol | 1.5.1.2, 1.5.99.8 | Latilactobacillus_curvatus_ELA214117__testmultiplegenomes.RAST.CDS.1859 | -

Subsystem: Arginine and proline metabolism